Degradation of aromatic compounds - Agrobacterium rubi
KEGG pathway arui01220
Organism: Agrobacterium rubi (Prokaryotes > Bacteria > Alphaproteobacteria > Agrobacterium)
The steps and any description are KEGG's general ones. This genome's genes are matched to them by orthology.
Class: Pathway map

Microorganisms are known to be capable of degrading diverse chemical substances including man-made chemicals in the environment that are mostly aromatic compounds. This diagram illustrates combination patterns of reaction modules for biodegradation of aromatic compounds, consisting of three main types of ring dihydroxylation modules, followed by meta- or ortho-cleavage modules, together with an optional preprocessing module for converting methyl group to carboxyl group on the aromatic ring.

Catechol ortho-cleavage, catechol => 3-oxoadipate (module M00568, partly present):
(1) Catechol => cis,cis-Muconate. Reaction R00817. No gene is listed for this step.
(2) cis,cis-Muconate <=> (S)-5-Oxo-2,5-dihydrofuran-2-acetate (R06989, EC 5.5.1.1). Catalysed by muconate cycloisomerase: G6M88_17135.
(3) (S)-5-Oxo-2,5-dihydrofuran-2-acetate => 2-Oxo-2,3-dihydrofuran-5-acetate. Reaction R06990. No gene is listed for this step.
(4) 2-Oxo-2,3-dihydrofuran-5-acetate => 3-Oxoadipate. 2-Oxo-2,3-dihydrofuran-5-acetate + H2O <=> 3-Oxoadipate (R02991, EC 3.1.1.24). Catalysed by 3-oxoadipate enol-lactonase: pcaD (G6M88_20270).

Further reactions:
  Catechol => 2-Hydroxymuconate semialdehyde. Catechol + Oxygen <=> 2-Hydroxymuconate semialdehyde (R00816, EC 1.13.11.2). Catalysed by catechol 2,3-dioxygenase: G6M88_11655.
  2-Hydroxymuconate <=> gamma-Oxalocrotonate (R03966, EC 5.3.2.6). Catalysed by 4-oxalocrotonate tautomerase: G6M88_08970.
  4-Methylcatechol => 2-Hydroxy-5-methyl-cis,cis-muconic semialdehyde. 4-Methylcatechol + Oxygen <=> 2-Hydroxy-5-methyl-cis,cis-muconic semialdehyde (R05295, EC 1.13.11.2). Catalysed by catechol 2,3-dioxygenase: G6M88_11655.
  2-Hydroxy-5-methyl-cis,cis-muconate <=> 2-Oxo-5-methyl-cis-muconate (R05389, EC 5.3.2.6). Catalysed by 4-oxalocrotonate tautomerase: G6M88_08970.
  trans-Cinnamate => cis-3-(3-Carboxyethenyl)-3,5-cyclohexadiene-1,2-diol. trans-Cinnamate + Oxygen + NADH + H+ <=> cis-3-(3-Carboxyethenyl)-3,5-cyclohexadiene-1,2-diol + NAD+ (R06783, EC 1.14.12.19). Catalysed by 3-phenylpropionate/trans-cinnamate dioxygenase ferredoxin reductase component: G6M88_12425.
  3-Methyl-cis,cis-hexadienedioate <=> 3-Methylmuconolactone (R09229, EC 5.5.1.1). Catalysed by muconate cycloisomerase: G6M88_17135.
  3,4-Dihydroxybenzoate => 3-Carboxy-cis,cis-muconate. 3,4-Dihydroxybenzoate + Oxygen <=> 3-Carboxy-cis,cis-muconate (R01631, EC 1.13.11.3). Catalysed by protocatechuate 3,4-dioxygenase, alpha subunit: pcaG (G6M88_20285); protocatechuate 3,4-dioxygenase, beta subunit: pcaH (G6M88_20280).
  3-Carboxy-cis,cis-muconate => 2-Carboxy-2,5-dihydro-5-oxofuran-2-acetate. 2-Carboxy-2,5-dihydro-5-oxofuran-2-acetate <=> 3-Carboxy-cis,cis-muconate (R03307, EC 5.5.1.2). Catalysed by 3-carboxy-cis,cis-muconate cycloisomerase: G6M88_20290.
  2-Carboxy-2,5-dihydro-5-oxofuran-2-acetate => 2-Oxo-2,3-dihydrofuran-5-acetate. 2-Carboxy-2,5-dihydro-5-oxofuran-2-acetate <=> 2-Oxo-2,3-dihydrofuran-5-acetate + CO2 (R03470, EC 4.1.1.44). Catalysed by 4-carboxymuconolactone decarboxylase: G6M88_01895, pcaC (G6M88_20275), G6M88_22930, G6M88_23290, G6M88_23385, G6M88_23485.
  4-Hydroxybenzoate => 3,4-Dihydroxybenzoate. 4-Hydroxybenzoate + Oxygen + NADPH + H+ <=> 3,4-Dihydroxybenzoate + NADP+ + H2O (R01298, EC 1.14.13.2). Catalysed by p-hydroxybenzoate 3-monooxygenase: pobA (G6M88_20260).
  2,3-Dihydroxytoluene => 2-Hydroxy-6-keto-2,4-heptadienoate. 2,3-Dihydroxytoluene + Oxygen <=> 2-Hydroxy-6-keto-2,4-heptadienoate (R04089, EC 1.13.11.2). Catalysed by catechol 2,3-dioxygenase: G6M88_11655.
  Phenol => 4-Hydroxybenzoate. 4-Hydroxybenzoate <=> Phenol + CO2 (R01238, EC 4.1.1.61). Catalysed by flavin prenyltransferase: G6M88_15160.
  epsilon-Caprolactone => 6-Hydroxyhexanoic acid. epsilon-Caprolactone + H2O <=> 6-Hydroxyhexanoic acid (R03751, EC 3.1.1.17). Catalysed by gluconolactonase: G6M88_17045.
  3-Vinylcatechol => 2-Hydroxy-6-oxoocta-2,4,7-trienoate. 3-Vinylcatechol + Oxygen <=> 2-Hydroxy-6-oxoocta-2,4,7-trienoate (R05404, EC 1.13.11.2). Catalysed by catechol 2,3-dioxygenase: G6M88_11655.
  Phenylpropanoate => cis-3-(Carboxy-ethyl)-3,5-cyclo-hexadiene-1,2-diol. Phenylpropanoate + Oxygen + NADH + H+ <=> cis-3-(Carboxy-ethyl)-3,5-cyclo-hexadiene-1,2-diol + NAD+ (R06782, EC 1.14.12.19). Catalysed by 3-phenylpropionate/trans-cinnamate dioxygenase ferredoxin reductase component: G6M88_12425.
  1-Hydroxymethylnaphthalene => 1-Naphthaldehyde. 1-Hydroxymethylnaphthalene + NAD+ <=> 1-Naphthaldehyde + NADH + H+ (R06917, EC 1.1.1.1). Catalysed by alcohol dehydrogenase: G6M88_03295; S-(hydroxymethyl)glutathione dehydrogenase / alcohol dehydrogenase: G6M88_00165.
  (2-Naphthyl)methanol => 2-Naphthaldehyde. (2-Naphthyl)methanol + NAD+ <=> 2-Naphthaldehyde + NADH + H+ (R06927, EC 1.1.1.1). Catalysed by alcohol dehydrogenase: G6M88_03295; S-(hydroxymethyl)glutathione dehydrogenase / alcohol dehydrogenase: G6M88_00165.
